Pathway: Biosynthesis of amino acids - Kingella potus
KEGG pathway kpot01230
Organism: Kingella potus (Prokaryotes > Bacteria > Betaproteobacteria > Kingella)
Projected from a reference pathway through KEGG orthologs, so not all of it need apply to this organism.
Class: Pathway map

[Lysine biosynthesis, DAP aminotransferase pathway, aspartate => lysine (module M00527, partly present)]
(1) L-Aspartate => 4-Phospho-L-aspartate. ATP + L-Aspartate <=> ADP + 4-Phospho-L-aspartate (R00480, EC 2.7.2.4). Catalysed by aspartate kinase: LVJ84_08285.
(2) 4-Phospho-L-aspartate => L-Aspartate 4-semialdehyde. Reaction R02291. No gene is listed for this step.
(3) L-Aspartate 4-semialdehyde => (2S,4S)-4-Hydroxy-2,3,4,5-tetrahydrodipicolinate. L-Aspartate 4-semialdehyde + Pyruvate <=> (2S,4S)-4-Hydroxy-2,3,4,5-tetrahydrodipicolinate + H2O (R10147, EC 4.3.3.7). Catalysed by 4-hydroxy-tetrahydrodipicolinate synthase: dapA (LVJ84_10110).
(4) (2S,4S)-4-Hydroxy-2,3,4,5-tetrahydrodipicolinate => 2,3,4,5-Tetrahydrodipicolinate. 2,3,4,5-Tetrahydrodipicolinate + NAD+ + H2O <=> (2S,4S)-4-Hydroxy-2,3,4,5-tetrahydrodipicolinate + NADH + H+ (R04198, EC 1.17.1.8). Catalysed by 4-hydroxy-tetrahydrodipicolinate reductase: dapB (LVJ84_08705). Alternatively: 2,3,4,5-Tetrahydrodipicolinate + NADP+ + H2O <=> (2S,4S)-4-Hydroxy-2,3,4,5-tetrahydrodipicolinate + NADPH + H+ (R04199, EC 1.17.1.8). Catalysed by 4-hydroxy-tetrahydrodipicolinate reductase: dapB.
(5) 2,3,4,5-Tetrahydrodipicolinate => LL-2,6-Diaminoheptanedioate. Reaction R07613. No gene is listed for this step.
(6) LL-2,6-Diaminoheptanedioate <=> meso-2,6-Diaminoheptanedioate (R02735, EC 5.1.1.7). Catalysed by diaminopimelate epimerase: dapF (LVJ84_01515).
(7) meso-2,6-Diaminoheptanedioate => L-Lysine. meso-2,6-Diaminoheptanedioate <=> L-Lysine + CO2 (R00451, EC 4.1.1.20). Catalysed by diaminopimelate decarboxylase: lysA (LVJ84_13760).

[Histidine biosynthesis, PRPP => histidine (module M00026, partly present)]
(1) 5-Phospho-alpha-D-ribose 1-diphosphate => 1-(5-Phospho-D-ribosyl)-ATP. 1-(5-Phospho-D-ribosyl)-ATP + Diphosphate <=> ATP + 5-Phospho-alpha-D-ribose 1-diphosphate (R01071, EC 2.4.2.17). Catalysed by ATP phosphoribosyltransferase: hisG (LVJ84_01340).
(2) 1-(5-Phospho-D-ribosyl)-ATP => Phosphoribosyl-AMP. 1-(5-Phospho-D-ribosyl)-ATP + H2O <=> Phosphoribosyl-AMP + Diphosphate (R04035, EC 3.6.1.31). Catalysed by phosphoribosyl-ATP pyrophosphohydrolase: LVJ84_03405.
(3) Phosphoribosyl-AMP => 5-(5-Phospho-D-ribosylaminoformimino)-1-(5-phosphoribosyl)-imidazole-4-carboxamide. Phosphoribosyl-AMP + H2O <=> 5-(5-Phospho-D-ribosylaminoformimino)-1-(5-phosphoribosyl)-imidazole-4-carboxamide (R04037, EC 3.5.4.19). Catalysed by phosphoribosyl-AMP cyclohydrolase: hisI (LVJ84_03410).
(4) 5-(5-Phospho-D-ribosylaminoformimino)-1-(5-phosphoribosyl)-imidazole-4-carboxamide => N-(5'-Phospho-D-1'-ribulosylformimino)-5-amino-1-(5''-phospho-D-ribosyl)-4-imidazolecarboxamide. Reaction R04640. No gene is listed for this step.
(5) N-(5'-Phospho-D-1'-ribulosylformimino)-5-amino-1-(5''-phospho-D-ribosyl)-4-imidazolecarboxamide => D-erythro-1-(Imidazol-4-yl)glycerol 3-phosphate. N-(5'-Phospho-D-1'-ribulosylformimino)-5-amino-1-(5''-phospho-D-ribosyl)-4-imidazolecarboxamide + L-Glutamine <=> D-erythro-1-(Imidazol-4-yl)glycerol 3-phosphate + 1-(5'-Phosphoribosyl)-5-amino-4-imidazolecarboxamide + L-Glutamate (R04558, EC 4.3.2.10). Catalysed by imidazole glycerol-phosphate synthase subunit HisF: hisF (LVJ84_07805).
(6) D-erythro-1-(Imidazol-4-yl)glycerol 3-phosphate => 3-(Imidazol-4-yl)-2-oxopropyl phosphate. Reaction R03457. No gene is listed for this step.
(7) 3-(Imidazol-4-yl)-2-oxopropyl phosphate => L-Histidinol phosphate. L-Histidinol phosphate + 2-Oxoglutarate <=> 3-(Imidazol-4-yl)-2-oxopropyl phosphate + L-Glutamate (R03243, EC 2.6.1.9). Catalysed by histidinol-phosphate aminotransferase: hisC (LVJ84_08600).
(8) L-Histidinol phosphate => L-Histidinol. Reaction R03013. No gene is listed for this step.
(9) L-Histidinol => L-Histidinal. L-Histidinol + NAD+ <=> L-Histidinal + NADH + H+ (R03012, EC 1.1.1.23). Catalysed by histidinol dehydrogenase: hisD (LVJ84_08210).
(10) L-Histidinal => L-Histidine. L-Histidinal + H2O + NAD+ <=> L-Histidine + NADH + H+ (R01163, EC 1.1.1.23). Catalysed by histidinol dehydrogenase: hisD.

[Shikimate pathway, phosphoenolpyruvate + erythrose-4P => chorismate (module M00022, partly present)]
(1) Phosphoenolpyruvate + D-Erythrose 4-phosphate => 2-Dehydro-3-deoxy-D-arabino-heptonate 7-phosphate. Reaction R01826. No gene is listed for this step.
(2) 2-Dehydro-3-deoxy-D-arabino-heptonate 7-phosphate => 3-Dehydroquinate. 2-Dehydro-3-deoxy-D-arabino-heptonate 7-phosphate <=> 3-Dehydroquinate + Orthophosphate (R03083, EC 4.2.3.4). Catalysed by 3-dehydroquinate synthase: aroB (LVJ84_02675).
(3) 3-Dehydroquinate => 3-Dehydroshikimate. 3-Dehydroquinate <=> 3-Dehydroshikimate + H2O (R03084, EC 4.2.1.10). Catalysed by 3-dehydroquinate dehydratase II: aroQ (LVJ84_12215).
(4) 3-Dehydroshikimate => Shikimate. Shikimate + NADP+ <=> 3-Dehydroshikimate + NADPH + H+ (R02413, EC 1.1.1.25). Catalysed by shikimate dehydrogenase: aroE (LVJ84_01460).
(5) Shikimate => Shikimate 3-phosphate. Reaction R02412. No gene is listed for this step.
(6) Shikimate 3-phosphate => 5-O-(1-Carboxyvinyl)-3-phosphoshikimate. Reaction R03460. No gene is listed for this step.
(7) 5-O-(1-Carboxyvinyl)-3-phosphoshikimate => Chorismate. 5-O-(1-Carboxyvinyl)-3-phosphoshikimate <=> Chorismate + Orthophosphate (R01714, EC 4.2.3.5). Catalysed by chorismate synthase: aroC (LVJ84_06020).

[Tyrosine biosynthesis, chorismate => HPP => tyrosine (module M00025, partly present)]
(1) Chorismate <=> Prephenate (R01715, EC 5.4.99.5). Catalysed by chorismate mutase / prephenate dehydratase: pheA (LVJ84_04975).
(2) Prephenate => 3-(4-Hydroxyphenyl)pyruvate. Prephenate + NAD+ <=> 3-(4-Hydroxyphenyl)pyruvate + CO2 + NADH + H+ (R01728, EC 1.3.1.12). Catalysed by prephenate dehydrogenase: LVJ84_02045.
(3) 3-(4-Hydroxyphenyl)pyruvate => L-Tyrosine. L-Tyrosine + 2-Oxoglutarate <=> 3-(4-Hydroxyphenyl)pyruvate + L-Glutamate (R00734, EC 2.6.1.1, 2.6.1.9). Catalysed by aspartate aminotransferase: LVJ84_07785; histidinol-phosphate aminotransferase: hisC.

[Pentose phosphate pathway, non-oxidative phase, fructose-6P => ribose-5P (module M00007, partly present)]
(1) D-Fructose 6-phosphate + D-Glyceraldehyde 3-phosphate <=> D-Erythrose 4-phosphate + D-Xylulose 5-phosphate. Reaction R01067. No gene is listed for this step.
(2) D-Erythrose 4-phosphate + D-Fructose 6-phosphate <=> Sedoheptulose 7-phosphate + D-Glyceraldehyde 3-phosphate. Sedoheptulose 7-phosphate + D-Glyceraldehyde 3-phosphate <=> D-Erythrose 4-phosphate + D-Fructose 6-phosphate (R08575, EC 2.2.1.2). Catalysed by transaldolase: tal (LVJ84_02135).
(3) Sedoheptulose 7-phosphate + D-Glyceraldehyde 3-phosphate <=> D-Ribose 5-phosphate + D-Xylulose 5-phosphate. Reaction R01641. No gene is listed for this step.
(4) D-Xylulose 5-phosphate <=> D-Ribulose 5-phosphate. D-Ribulose 5-phosphate <=> D-Xylulose 5-phosphate (R01529, EC 5.1.3.1). Catalysed by ribulose-phosphate 3-epimerase: rpe (LVJ84_03050).
(5) D-Ribulose 5-phosphate <=> D-Ribose 5-phosphate. D-Ribose 5-phosphate <=> D-Ribulose 5-phosphate (R01056, EC 5.3.1.6). Catalysed by ribose 5-phosphate isomerase A: rpiA (LVJ84_00650).

[Serine biosynthesis, glycerate-3P => serine (module M00020, partly present)]
(1) 3-Phospho-D-glycerate <=> 3-Phosphonooxypyruvate. Reaction R01513. No gene is listed for this step.
(2) 3-Phosphonooxypyruvate <=> O-Phospho-L-serine. O-Phospho-L-serine + 2-Oxoglutarate <=> 3-Phosphonooxypyruvate + L-Glutamate (R04173, EC 2.6.1.52). Catalysed by phosphoserine aminotransferase: serC (LVJ84_09235).
(3) O-Phospho-L-serine => L-Serine. O-Phospho-L-serine + H2O <=> L-Serine + Orthophosphate (R00582, EC 3.1.3.3). Catalysed by phosphoserine phosphatase: serB (LVJ84_08455).

[Arginine biosynthesis, ornithine => arginine (module M00844, partly present)]
(1) Carbamoyl phosphate + L-Ornithine => L-Citrulline. Carbamoyl phosphate + L-Ornithine <=> Orthophosphate + L-Citrulline (R01398, EC 2.1.3.3). Catalysed by ornithine carbamoyltransferase: argF (LVJ84_04415).
(2) L-Citrulline + L-Aspartate => N-(L-Arginino)succinate. Reaction R01954. No gene is listed for this step.
(3) N-(L-Arginino)succinate => L-Arginine + Fumarate. N-(L-Arginino)succinate <=> Fumarate + L-Arginine (R01086, EC 4.3.2.1). Catalysed by argininosuccinate lyase: argH (LVJ84_05290).

[Further reactions]
* Pyruvate => (S)-2-Acetolactate. (S)-2-Acetolactate + CO2 <=> 2 Pyruvate (R00226, EC 2.2.1.6). Catalysed by acetolactate synthase I/III small subunit: ilvN (LVJ84_10985).
* 2-Oxobutanoate => (S)-2-Aceto-2-hydroxybutanoate. Pyruvate + 2-Oxobutanoate <=> (S)-2-Aceto-2-hydroxybutanoate + CO2 (R08648, EC 2.2.1.6). Catalysed by acetolactate synthase I/III small subunit: ilvN.
* O-Succinyl-L-homoserine => L-Cystathionine. O-Succinyl-L-homoserine + L-Cysteine <=> L-Cystathionine + Succinate (R03260, EC 2.5.1.48). Catalysed by cystathionine gamma-synthase: LVJ84_03350.
* L-Homocysteine => L-Methionine. 5-Methyltetrahydropteroyltri-L-glutamate + L-Homocysteine <=> Tetrahydropteroyltri-L-glutamate + L-Methionine (R04405, EC 2.1.1.14). Catalysed by 5-methyltetrahydropteroyltriglutamate--homocysteine methyltransferase: metE (LVJ84_13740).
* L-Glutamate => N-Acetyl-L-glutamate. Acetyl-CoA + L-Glutamate <=> CoA + N-Acetyl-L-glutamate (R00259, EC 2.3.1.1). Catalysed by amino-acid N-acetyltransferase: argA (LVJ84_09375).
* N-Acetyl-L-glutamate 5-phosphate => N-Acetyl-L-glutamate 5-semialdehyde. N-Acetyl-L-glutamate 5-semialdehyde + Orthophosphate + NADP+ <=> N-Acetyl-L-glutamate 5-phosphate + NADPH + H+ (R03443, EC 1.2.1.38). Catalysed by N-acetyl-gamma-glutamyl-phosphate reductase: argC (LVJ84_06555).
* 3-Phospho-D-glyceroyl phosphate <=> 3-Phospho-D-glycerate. ATP + 3-Phospho-D-glycerate <=> ADP + 3-Phospho-D-glyceroyl phosphate (R01512, EC 2.7.2.3). Catalysed by phosphoglycerate kinase: LVJ84_08965.
* 3-Phospho-D-glycerate <=> 2-Phospho-D-glycerate. 2-Phospho-D-glycerate <=> 3-Phospho-D-glycerate (R01518, EC 5.4.2.11). Catalysed by 2,3-bisphosphoglycerate-dependent phosphoglycerate mutase: LVJ84_09930.
* S-Adenosyl-L-homocysteine => S-Ribosyl-L-homocysteine. S-Adenosyl-L-homocysteine + H2O <=> S-Ribosyl-L-homocysteine + Adenine (R00194, EC 3.2.2.9). Catalysed by adenosylhomocysteine nucleosidase: LVJ84_02845.
* S-Ribosyl-L-homocysteine => L-Homocysteine. S-Ribosyl-L-homocysteine <=> (S)-4,5-Dihydroxypentane-2,3-dione + L-Homocysteine (R01291, EC 4.4.1.21). Catalysed by S-ribosylhomocysteine lyase: LVJ84_02850.
* Chorismate => Anthranilate. Chorismate + Ammonia <=> Anthranilate + Pyruvate + H2O (R00985, EC 4.1.3.27). Catalysed by anthranilate synthase component I: trpE (LVJ84_05165); anthranilate synthase component II: LVJ84_05995.
* Chorismate => Anthranilate. Chorismate + L-Glutamine <=> Anthranilate + Pyruvate + L-Glutamate (R00986, EC 4.1.3.27). Catalysed by anthranilate synthase component I: trpE; anthranilate synthase component II: LVJ84_05995.
* 1-(2-Carboxyphenylamino)-1-deoxy-D-ribulose 5-phosphate => Indoleglycerol phosphate. 1-(2-Carboxyphenylamino)-1-deoxy-D-ribulose 5-phosphate <=> Indoleglycerol phosphate + CO2 + H2O (R03508, EC 4.1.1.48). Catalysed by indole-3-glycerol phosphate synthase: trpC (LVJ84_13530).
* O-Phospho-L-homoserine => L-Threonine. O-Phospho-L-homoserine + H2O <=> L-Threonine + Orthophosphate (R01466, EC 4.2.3.1). Catalysed by threonine synthase: thrC (LVJ84_01390).
* D-Fructose 1,6-bisphosphate <=> D-Glyceraldehyde 3-phosphate. D-Fructose 1,6-bisphosphate <=> Glycerone phosphate + D-Glyceraldehyde 3-phosphate (R01068, EC 4.1.2.13). Catalysed by fructose-bisphosphate aldolase, class II: fba (LVJ84_12565).
* (R)-2-Methylmalate => 2-Methylmaleate. (R)-2-Methylmalate <=> 2-Methylmaleate + H2O (R03896, EC 4.2.1.35). Catalysed by 3-isopropylmalate/(R)-2-methylmalate dehydratase large subunit: leuC (LVJ84_02370).
* 2-Methylmaleate => D-erythro-3-Methylmalate. 2-Methylmaleate + H2O <=> D-erythro-3-Methylmalate (R03898, EC 4.2.1.35). Catalysed by 3-isopropylmalate/(R)-2-methylmalate dehydratase large subunit: leuC.
* Prephenate => Phenylpyruvate. Prephenate <=> Phenylpyruvate + H2O + CO2 (R01373, EC 4.2.1.51). Catalysed by chorismate mutase / prephenate dehydratase: pheA.
* Phenylpyruvate => L-Phenylalanine. L-Phenylalanine + 2-Oxoglutarate <=> Phenylpyruvate + L-Glutamate (R00694, EC 2.6.1.1, 2.6.1.9). Catalysed by aspartate aminotransferase: LVJ84_07785; histidinol-phosphate aminotransferase: hisC.
* L-Arogenate => L-Phenylalanine. L-Arogenate <=> L-Phenylalanine + H2O + CO2 (R00691, EC 4.2.1.51). Catalysed by chorismate mutase / prephenate dehydratase: pheA.
* L-Serine => O-Acetyl-L-serine. L-Serine + Acetyl-CoA <=> O-Acetyl-L-serine + CoA (R00586, EC 2.3.1.30). Catalysed by serine O-acetyltransferase: cysE (LVJ84_11470).
* 3-Methyl-2-oxobutanoic acid => alpha-Isopropylmalate. alpha-Isopropylmalate + CoA <=> Acetyl-CoA + 3-Methyl-2-oxobutanoic acid + H2O (R01213, EC 2.3.3.13). Catalysed by 2-isopropylmalate synthase: LVJ84_07710.
* alpha-Isopropylmalate => (2R,3S)-3-Isopropylmalate. (2R,3S)-3-Isopropylmalate <=> alpha-Isopropylmalate (R10170, EC 4.2.1.33). Catalysed by 3-isopropylmalate/(R)-2-methylmalate dehydratase large subunit: leuC.
* L-Aspartate <=> Oxaloacetate. L-Aspartate + 2-Oxoglutarate <=> Oxaloacetate + L-Glutamate (R00355, EC 2.6.1.1). Catalysed by aspartate aminotransferase: LVJ84_07785.
* Glycine <=> L-Serine. 5,10-Methylenetetrahydrofolate + Glycine + H2O <=> Tetrahydrofolate + L-Serine (R00945, EC 2.1.2.1). Catalysed by glycine hydroxymethyltransferase: LVJ84_02640.
* L-Histidinol => L-Histidine. L-Histidinol + 2 NAD+ + H2O <=> L-Histidine + 2 NADH + 2 H+ (R01158, EC 1.1.1.23). Catalysed by histidinol dehydrogenase: hisD.
